One subsystem of GCA_000742135.1 (dienerlab/2026_strain_course), a genome-scale metabolic model of an organism or community that the file does not name: 50 reactions and 30 genes.

1. ATP phosphohydrolase (protein-secreting), EC 7.6.2.2
   H2O + ATP => Phosphate + H+ + ADP  (cytosol)
   Genes: KN046818_1_4634 or KN046818_1_1248 or KN046818_1_1363 or KN046818_1_1603 or KN046818_1_1727 or KN046818_1_2348 or KN046818_1_2458 or KN046818_1_283 or KN046818_1_318 or KN046818_1_3335 or KN046818_1_4106 or KN046818_1_4305 or KN046818_1_4563 or KN046818_1_75 or KN046818_1_886 or KN046818_1_887 or KN046818_1_902
   KEGG R00086; MetaNetX MNXR96131

2. NAD+ phosphohydrolase, EC 3.6.1.22
   H2O + NAD => 2 H+ + AMP + Nicotinamide ribonucleotide  (cytosol)
   Genes: KN046818_1_2911 or KN046818_1_3942 or KN046818_1_4483 or KN046818_1_4838
   KEGG R00103; MetaNetX MNXR101861

3. ATP:2'-deoxy-5-hydroxymethylcytidine-5'-diphosphate phosphotransferase, EC 2.7.4.6
   ATP + 2'-Deoxy-5-hydroxymethylcytidine-5'-diphosphate <=> ADP + 2'-Deoxy-5-hydroxymethylcytidine-5'-triphosphate  (cytosol)
   Genes: KN046818_1_3709 or KN046818_1_932
   KEGG R00139; MetaNetX MNXR106405

4. ATP:5-hydroxymethyldeoxycytidylate phosphotransferase, EC 2.7.4.12, 2.7.4.13, 2.7.4.9
   ADP + 2'-Deoxy-5-hydroxymethylcytidine-5'-diphosphate <=> H+ + ATP + 5-Hydroxymethyldeoxycytidylate  (cytosol)
   Genes: KN046818_1_1565 or KN046818_1_4498
   KEGG R00140; MetaNetX MNXR106406

5. ATP:UDP phosphotransferase, EC 2.7.4.6
   ATP + UDP <=> ADP + UTP  (cytosol)
   Genes: KN046818_1_3709 or KN046818_1_932
   KEGG R00156; MetaNetX MNXR101935

6. UTP phosphohydrolase, EC 3.6.1.5
   H2O + UTP => Phosphate + H+ + UDP  (cytosol)
   Genes: KN046818_1_1727
   KEGG R00159; MetaNetX MNXR101933

7. Uridine triphosphate pyrophosphohydrolase, EC 3.6.1.23, 3.6.1.9
   H2O + UTP => PPi + 2 H+ + UMP  (cytosol)
   Genes: KN046818_1_2911 or KN046818_1_3942 or KN046818_1_4483
   KEGG R00662; MetaNetX MNXR102055

8. FAD nucleotidohydrolase, EC 3.6.1.23, 3.6.1.9
   H2O + FAD => 2 H+ + AMP + FMN  (cytosol)
   Genes: KN046818_1_2911 or KN046818_1_3942 or KN046818_1_4483
   KEGG R00160; MetaNetX MNXR99209

9. UDP-glucose glucophosphohydrolase, EC 3.6.1.23, 3.6.1.9
   H2O + UDP-glucose => 2 H+ + UMP + Glucose-1-phosphate  (cytosol)
   Genes: KN046818_1_2911 or KN046818_1_3942 or KN046818_1_4483
   MetaNetX MNXR105070

10. ATP:GDP phosphotransferase, EC 2.7.4.6
   ATP + GDP <=> ADP + GTP  (cytosol)
   Genes: KN046818_1_3709 or KN046818_1_932
   KEGG R00330; MetaNetX MNXR96119

11. GTP phosphohydrolase (vesicle-releasing), EC 3.6.1.5
   H2O + GTP => Phosphate + H+ + GDP  (cytosol)
   Genes: KN046818_1_1727
   KEGG R00335; MetaNetX MNXR102043

12. GTP diphosphohydrolase (diphosphate-forming), EC 3.6.1.23, 3.6.1.9
   H2O + GTP => PPi + 2 H+ + GMP  (cytosol)
   Genes: KN046818_1_2911 or KN046818_1_3942 or KN046818_1_4483
   KEGG R00426; MetaNetX MNXR102052

13. 3'-phosphoadenylyl-sulfate sulfohydrolase, EC 3.6.1.23, 3.6.1.9
   H2O + 3-phosphoadenylylsulfate => 2 H+ + Adenosine 3-5-bisphosphate + Sulfate  (cytosol)
   Genes: KN046818_1_2911 or KN046818_1_3942 or KN046818_1_4483
   KEGG R00507; MetaNetX MNXR102378

14. Thiamin diphosphate phosphohydrolase, EC 3.6.1.15
   H2O + TPP => Phosphate + 2 H+ + Thiamine phosphate  (cytosol)
   KEGG R00615; MetaNetX MNXR104756

15. ATP:dTMP phosphotransferase, EC 2.7.4.12, 2.7.4.13, 2.7.4.9
   H+ + ATP + dTMP <=> ADP + dTDP  (cytosol)
   Genes: KN046818_1_1565 or KN046818_1_4498
   KEGG R02094; MetaNetX MNXR97804

16. ATP:dTDP phosphotransferase, EC 2.7.4.6
   ATP + dTDP <=> ADP + TTP  (cytosol)
   Genes: KN046818_1_3709 or KN046818_1_932
   KEGG R02093; MetaNetX MNXR101937

17. XTP pyrophosphohydrolase, EC 3.6.1.23, 3.6.1.9
   H2O + XTP => PPi + 2 H+ + XMP  (cytosol)
   Genes: KN046818_1_2911 or KN046818_1_3942 or KN046818_1_4483
   KEGG R02720; MetaNetX MNXR102051

18. Deamino-NAD+ nucleotidohydrolase, EC 3.6.1.22
   H2O + Deamido-NAD => 2 H+ + AMP + Nicotinate ribonucleotide  (cytosol)
   Genes: KN046818_1_2911 or KN046818_1_3942 or KN046818_1_4483 or KN046818_1_4838
   KEGG R03004; MetaNetX MNXR97624

19. Dephospho-CoA nucleotidohydrolase, EC 3.6.1.23, 3.6.1.9
   H2O + Dephospho-CoA => 2 H+ + AMP + Phosphopantetheine  (cytosol)
   Genes: KN046818_1_2911 or KN046818_1_3942 or KN046818_1_4483
   KEGG R03036; MetaNetX MNXR97763

20. Dinucleotide nucleotidohydrolase, EC 3.6.1.23, 3.6.1.9
   H2O + Dinucleotide => 2 Mononucleotide  (cytosol)
   Genes: KN046818_1_2911 or KN046818_1_3942 or KN046818_1_4483
   KEGG R00056; MetaNetX MNXR106363

21. ATP:deoxynucleoside-phosphate phosphotransferase, EC 2.7.4.25, 2.7.4.14, 2.7.4.13
   ATP + Deoxynucleoside phosphate <=> ADP + Deoxynucleoside diphosphate  (cytosol)
   Genes: KN046818_1_1414 or KN046818_1_1565 or KN046818_1_4498

22. nucleoside-triphosphatase (XTP), EC 3.6.1.15
   H2O + XTP => Phosphate + H+ + XDP  (cytosol)
   MetaNetX MNXR102041

23. inosine triphosphate pyrophosphatase, EC 3.6.1.23, 3.6.1.9
   H2O + 6-Thioinosine-5'-triphosphate => PPi + H+ + 6-Thioinosine 5'-monophosphate  (cytosol)
   Genes: KN046818_1_2911 or KN046818_1_3942 or KN046818_1_4483
   KEGG R08243; MetaNetX MNXR111800

24. ATP:nucleoside-diphosphate phosphotransferase, EC 2.7.4.6
   ATP + NDP <=> ADP + NTP  (cytosol)
   Genes: KN046818_1_3709 or KN046818_1_932
   KEGG R00331; MetaNetX MNXR106478

25. NTP phosphohydrolase, EC 3.6.1.15
   H2O + NTP => Phosphate + H+ + NDP  (cytosol)
   KEGG R02319; MetaNetX MNXR107440

26. CTP phosphohydrolase, EC 3.6.1.5
   H2O + CTP => Phosphate + H+ + CDP  (cytosol)
   Genes: KN046818_1_1727
   KEGG R00569; MetaNetX MNXR102045

27. ATP:CDP phosphotransferase, EC 2.7.4.6
   ATP + CDP <=> ADP + CTP  (cytosol)
   Genes: KN046818_1_3709 or KN046818_1_932
   KEGG R00570; MetaNetX MNXR101936

28. 2'-Deoxycytidine diphosphate:oxidized-thioredoxin 2'-oxidoreductase, EC 1.17.4.1
   CDP + trdrd => H2O + dCDP + trdox  (cytosol)
   Genes: (KN046818_1_3574 or KN046818_1_3956) and (KN046818_1_3575 or KN046818_1_3957)
   KEGG R02024; MetaNetX MNXR104064

29. ATP:dCDP phosphotransferase, EC 2.7.4.6
   ATP + dCDP <=> ADP + dCTP  (cytosol)
   Genes: KN046818_1_3709 or KN046818_1_932
   KEGG R02326; MetaNetX MNXR101939

30. nucleoside triphosphate phosphohydrolase, EC 3.6.1.15
   H2O + dCTP => Phosphate + H+ + dCDP  (cytosol)
   MetaNetX MNXR102046

31. 2'-Deoxyribonucleoside diphosphate:oxidized-thioredoxin 2'-oxidoreductase, EC 1.17.4.1
   H2O + trdox + 2'-Deoxyribonucleoside diphosphate <=> trdrd + Ribonucleoside diphosphate  (cytosol)
   Genes: (KN046818_1_3574 or KN046818_1_3956) and (KN046818_1_3575 or KN046818_1_3957)
   KEGG R04294; MetaNetX MNXR108790

32. 2'-Deoxyadenosine 5'-diphosphate:oxidized-thioredoxin 2'-oxidoreductase, EC 1.17.4.1
   ADP + trdrd => H2O + dADP + trdox  (cytosol)
   Genes: (KN046818_1_3574 or KN046818_1_3956) and (KN046818_1_3575 or KN046818_1_3957)
   KEGG R02017; MetaNetX MNXR104060

33. ATP:dADP phosphotransferase, EC 2.7.4.6
   ATP + dADP <=> ADP + dATP  (cytosol)
   Genes: KN046818_1_3709 or KN046818_1_932
   KEGG R01137; MetaNetX MNXR101940

34. nucleoside triphosphate phosphohydrolase, EC 3.6.1.15
   H2O + dATP => Phosphate + H+ + dADP  (cytosol)
   MetaNetX MNXR102042

35. 2'-Deoxyguanosine 5'-diphosphate:oxidized-thioredoxin 2'-oxidoreductase, EC 1.17.4.1
   GDP + trdrd => H2O + dGDP + trdox  (cytosol)
   Genes: (KN046818_1_3574 or KN046818_1_3956) and (KN046818_1_3575 or KN046818_1_3957)
   KEGG R02019; MetaNetX MNXR104062

36. ATP:dGDP phosphotransferase, EC 2.7.4.6
   ATP + dGDP <=> ADP + dGTP  (cytosol)
   Genes: KN046818_1_3709 or KN046818_1_932
   KEGG R01857; MetaNetX MNXR96118

37. 2'-Deoxyguanosine 5'-triphosphate diphosphohydrolase, EC 3.6.1.23, 3.6.1.9
   H2O + dGTP => PPi + 2 H+ + dGMP  (cytosol)
   Genes: KN046818_1_2911 or KN046818_1_3942 or KN046818_1_4483
   KEGG R01855; MetaNetX MNXR102049

38. ATP:(d)GMP phosphotransferase, EC 2.7.4.12, 2.7.4.13, 2.7.4.9
   H+ + ATP + dGMP <=> ADP + dGDP  (cytosol)
   Genes: KN046818_1_1565 or KN046818_1_4498
   KEGG R02090; MetaNetX MNXR97320

39. nucleoside triphosphate phosphohydrolase, EC 3.6.1.15
   H2O + dGTP => Phosphate + H+ + dGDP  (cytosol)
   MetaNetX MNXR102044

40. 2'-Deoxyuridine 5'-diphosphate:oxidized-thioredoxin 2'-oxidoreductase, EC 1.17.4.1
   UDP + trdrd => H2O + dUDP + trdox  (cytosol)
   Genes: (KN046818_1_3574 or KN046818_1_3956) and (KN046818_1_3575 or KN046818_1_3957)
   KEGG R02018; MetaNetX MNXR104066

41. ATP:dUMP phosphotransferase, EC 2.7.4.12, 2.7.4.13, 2.7.4.9
   H+ + ATP + dUMP <=> ADP + dUDP  (cytosol)
   Genes: KN046818_1_1565
   KEGG R02098; MetaNetX MNXR105160

42. ATP:dUDP phosphotransferase, EC 2.7.4.6
   ATP + dUDP <=> ADP + dUTP  (cytosol)
   Genes: KN046818_1_3709 or KN046818_1_932
   KEGG R02331; MetaNetX MNXR101938

43. dUTP nucleotidohydrolase, EC 3.6.1.23, 3.6.1.9
   H2O + dUTP => PPi + 2 H+ + dUMP  (cytosol)
   Genes: KN046818_1_2911 or KN046818_1_3942 or KN046818_1_4483
   KEGG R02100; MetaNetX MNXR97822

44. dUTP nucleotidohydrolase, EC 3.6.1.15
   H2O + dUTP => Phosphate + H+ + dUDP  (cytosol)
   KEGG R02330; MetaNetX MNXR102047

45. ITP phosphohydrolase, EC 3.6.1.5
   H2O + ITP => Phosphate + H+ + IDP  (cytosol)
   Genes: KN046818_1_1727
   KEGG R00719; MetaNetX MNXR100892

46. ATP:IDP phosphotransferase, EC 2.7.4.6
   ATP + IDP <=> ADP + ITP  (cytosol)
   Genes: KN046818_1_3709 or KN046818_1_932
   KEGG R00722; MetaNetX MNXR101941

47. Inosine 5'-triphosphate pyrophosphohydrolase, EC 3.6.1.23, 3.6.1.9
   H2O + ITP => PPi + 2 H+ + IMP  (cytosol)
   Genes: KN046818_1_2911 or KN046818_1_3942 or KN046818_1_4483
   KEGG R00720; MetaNetX MNXR102056

48. ATP:dIDP phosphotransferase, EC 2.7.4.6
   ATP + dIDP <=> ADP + dITP  (cytosol)
   Genes: KN046818_1_3709 or KN046818_1_932
   KEGG R03530; MetaNetX MNXR101934

49. 2'-Deoxyinosine-5'-triphosphate pyrophosphohydrolase, EC 3.6.1.23, 3.6.1.9
   H2O + dITP => PPi + 2 H+ + dIMP  (cytosol)
   Genes: KN046818_1_2911 or KN046818_1_3942 or KN046818_1_4483
   KEGG R03531; MetaNetX MNXR102050

50. nucleoside-triphosphatase (dITP), EC 3.6.1.15
   H2O + dITP => Phosphate + H+ + dIDP  (cytosol)

Subsystem: pyrimidine deoxyribonucleotides de novo biosynthesis III